# Biosynthesis of secondary metabolites - Legionella hackeliae (part 1 of 2)
KEGG pathway lha01110
Organism: Legionella hackeliae (Prokaryotes > Bacteria > other Gammaproteobacteria > Legionella)
Projected from a reference pathway through KEGG orthologs, so not all of it need apply to this organism.
Class: Pathway map

Histidine biosynthesis, PRPP => histidine (module M00026, complete in this genome):
(1) 5-Phospho-alpha-D-ribose 1-diphosphate <=> 1-(5-Phospho-D-ribosyl)-ATP. 1-(5-Phospho-D-ribosyl)-ATP + Diphosphate <=> ATP + 5-Phospho-alpha-D-ribose 1-diphosphate (R01071, EC 2.4.2.17). Catalysed by ATP phosphoribosyltransferase: hisG (LHA_1408).
(2) 1-(5-Phospho-D-ribosyl)-ATP <=> Phosphoribosyl-AMP. 1-(5-Phospho-D-ribosyl)-ATP + H2O <=> Phosphoribosyl-AMP + Diphosphate (R04035, EC 3.6.1.31). Catalysed by phosphoribosyl-AMP cyclohydrolase / phosphoribosyl-ATP pyrophosphohydrolase: hisI (LHA_1401).
(3) Phosphoribosyl-AMP <=> 5-(5-Phospho-D-ribosylaminoformimino)-1-(5-phosphoribosyl)-imidazole-4-carboxamide. Phosphoribosyl-AMP + H2O <=> 5-(5-Phospho-D-ribosylaminoformimino)-1-(5-phosphoribosyl)-imidazole-4-carboxamide (R04037, EC 3.5.4.19). Catalysed by phosphoribosyl-AMP cyclohydrolase / phosphoribosyl-ATP pyrophosphohydrolase: hisI.
(4) 5-(5-Phospho-D-ribosylaminoformimino)-1-(5-phosphoribosyl)-imidazole-4-carboxamide <=> N-(5'-Phospho-D-1'-ribulosylformimino)-5-amino-1-(5''-phospho-D-ribosyl)-4-imidazolecarboxamide (R04640, EC 5.3.1.16). Catalysed by phosphoribosylformimino-5-aminoimidazole carboxamide ribotide isomerase: hisA (LHA_1403).
(5) N-(5'-Phospho-D-1'-ribulosylformimino)-5-amino-1-(5''-phospho-D-ribosyl)-4-imidazolecarboxamide <=> D-erythro-1-(Imidazol-4-yl)glycerol 3-phosphate. N-(5'-Phospho-D-1'-ribulosylformimino)-5-amino-1-(5''-phospho-D-ribosyl)-4-imidazolecarboxamide + L-Glutamine <=> D-erythro-1-(Imidazol-4-yl)glycerol 3-phosphate + 1-(5'-Phosphoribosyl)-5-amino-4-imidazolecarboxamide + L-Glutamate (R04558, EC 4.3.2.10). Catalysed by imidazole glycerol-phosphate synthase subunit HisF: hisF (LHA_1173), hisF (LHA_1402); imidazole glycerol-phosphate synthase subunit HisH: hisH (LHA_1172), hisH (LHA_1404).
(6) D-erythro-1-(Imidazol-4-yl)glycerol 3-phosphate <=> 3-(Imidazol-4-yl)-2-oxopropyl phosphate. D-erythro-1-(Imidazol-4-yl)glycerol 3-phosphate <=> 3-(Imidazol-4-yl)-2-oxopropyl phosphate + H2O (R03457, EC 4.2.1.19). Catalysed by imidazoleglycerol-phosphate dehydratase / histidinol-phosphatase: hisB (LHA_1405).
(7) 3-(Imidazol-4-yl)-2-oxopropyl phosphate <=> L-Histidinol phosphate. L-Histidinol phosphate + 2-Oxoglutarate <=> 3-(Imidazol-4-yl)-2-oxopropyl phosphate + L-Glutamate (R03243, EC 2.6.1.9). Catalysed by histidinol-phosphate aminotransferase: hisC (LHA_1016), hisC (LHA_1406).
(8) L-Histidinol phosphate <=> L-Histidinol. L-Histidinol phosphate + H2O <=> L-Histidinol + Orthophosphate (R03013, EC 3.1.3.15). Catalysed by imidazoleglycerol-phosphate dehydratase / histidinol-phosphatase: hisB.
(9) L-Histidinol <=> L-Histidinal. L-Histidinol + NAD+ <=> L-Histidinal + NADH + H+ (R03012, EC 1.1.1.23). Catalysed by histidinol dehydrogenase: hisD (LHA_1407).
(10) L-Histidinal <=> L-Histidine. L-Histidinal + H2O + NAD+ <=> L-Histidine + NADH + H+ (R01163, EC 1.1.1.23). Catalysed by histidinol dehydrogenase: hisD.

Ubiquinone biosynthesis, prokaryotes, chorismate (+ polyprenyl-PP) => ubiquinol (module M00117, complete in this genome):
(1) Chorismate <=> 4-Hydroxybenzoate. 4-Hydroxybenzoate + Pyruvate <=> Chorismate (R01302, EC 4.1.3.40). Catalysed by chorismate lyase: ubiC (LHA_1870).
(2) 4-Hydroxybenzoate + all-trans-Polyprenyl diphosphate <=> 4-Hydroxy-3-polyprenylbenzoate. all-trans-Polyprenyl diphosphate + 4-Hydroxybenzoate <=> 4-Hydroxy-3-polyprenylbenzoate + Diphosphate (R05000, EC 2.5.1.39). Catalysed by 4-hydroxybenzoate polyprenyltransferase: ubiA (LHA_1869).
(3) 4-Hydroxy-3-polyprenylbenzoate <=> 2-Polyprenylphenol. 2-Polyprenylphenol + CO2 <=> 4-Hydroxy-3-polyprenylbenzoate (R04985, EC 4.1.1.98). Catalysed by 4-hydroxy-3-polyprenylbenzoate decarboxylase: ubiD (LHA_3203); flavin prenyltransferase: LHA_2131.
(4) 2-Polyprenylphenol <=> 2-Polyprenyl-6-hydroxyphenol. 2-Polyprenylphenol + NADPH + H+ + Oxygen <=> 2-Polyprenyl-6-hydroxyphenol + NADP+ + H2O (R08768, EC 1.14.13.240). Catalysed by 2-polyprenylphenol 6-hydroxylase: LHA_0063.
(5) 2-Polyprenyl-6-hydroxyphenol <=> 2-Polyprenyl-6-methoxyphenol. 2-Polyprenyl-6-hydroxyphenol + S-Adenosyl-L-methionine <=> 2-Polyprenyl-6-methoxyphenol + S-Adenosyl-L-homocysteine (R08769, EC 2.1.1.222). Catalysed by 2-polyprenyl-6-hydroxyphenyl methylase / 3-demethylubiquinone-9 3-methyltransferase: ubiG (LHA_1454).
(6) 2-Polyprenyl-6-methoxyphenol <=> 2-Methoxy-6-all-trans-polyprenyl-1,4-benzoquinol. 2-Polyprenyl-6-methoxyphenol + Oxygen <=> 2-Methoxy-6-all-trans-polyprenyl-1,4-benzoquinol + H2O (R12658, EC 1.14.13.-). Catalysed by 2-octaprenyl-6-methoxyphenol hydroxylase: ubiH (LHA_0062).
(7) 2-Methoxy-6-all-trans-polyprenyl-1,4-benzoquinol <=> 5-Methoxy-2-methyl-3-(all-trans-polyprenyl)benzene-1,4-diol. S-Adenosyl-L-methionine + 2-Methoxy-6-all-trans-polyprenyl-1,4-benzoquinol <=> S-Adenosyl-L-homocysteine + 5-Methoxy-2-methyl-3-(all-trans-polyprenyl)benzene-1,4-diol (R09737, EC 2.1.1.201). Catalysed by demethylmenaquinone methyltransferase / 2-methoxy-6-polyprenyl-1,4-benzoquinol methylase: ubiE (LHA_0106).
(8) 5-Methoxy-2-methyl-3-(all-trans-polyprenyl)benzene-1,4-diol <=> 3-Demethylubiquinol. 5-Methoxy-2-methyl-3-(all-trans-polyprenyl)benzene-1,4-diol + Reduced acceptor + Oxygen <=> 3-Demethylubiquinol + Acceptor + H2O (R12067, EC 1.14.99.60). Catalysed by 3-demethoxyubiquinol 3-hydroxylase: coq (LHA_0038).
(9) 3-Demethylubiquinol <=> Ubiquinol. S-Adenosyl-L-methionine + 3-Demethylubiquinol <=> S-Adenosyl-L-homocysteine + Ubiquinol (R12657, EC 2.1.1.64). Catalysed by 2-polyprenyl-6-hydroxyphenyl methylase / 3-demethylubiquinone-9 3-methyltransferase: ubiG.

Heme biosynthesis, plants and bacteria, glutamate => heme (module M00121, complete in this genome):
(1) L-Glutamate <=> L-Glutamyl-tRNA(Glu). tRNA(Glu) + L-Glutamate + ATP <=> L-Glutamyl-tRNA(Glu) + Diphosphate + AMP (R05578, EC 6.1.1.17). Catalysed by glutamyl-tRNA synthetase: gltX (LHA_0945).
(2) L-Glutamyl-tRNA(Glu) <=> (S)-4-Amino-5-oxopentanoate. L-Glutamyl-tRNA(Glu) + NADPH + H+ <=> (S)-4-Amino-5-oxopentanoate + tRNA(Glu) + NADP+ (R04109, EC 1.2.1.70). Catalysed by glutamyl-tRNA reductase: hemA (LHA_0821).
(3) (S)-4-Amino-5-oxopentanoate <=> 5-Aminolevulinate. 5-Aminolevulinate <=> (S)-4-Amino-5-oxopentanoate (R02272, EC 5.4.3.8). Catalysed by glutamate-1-semialdehyde 2,1-aminomutase: hemL (LHA_1601).
(4) 5-Aminolevulinate <=> Porphobilinogen. 2 5-Aminolevulinate <=> Porphobilinogen + 2 H2O (R00036, EC 4.2.1.24). Catalysed by porphobilinogen synthase: hemB (LHA_2282).
(5) Porphobilinogen <=> Hydroxymethylbilane. 4 Porphobilinogen + H2O <=> Hydroxymethylbilane + 4 Ammonia (R00084, EC 2.5.1.61). Catalysed by hydroxymethylbilane synthase: hemC (LHA_2770).
(6) Hydroxymethylbilane <=> Uroporphyrinogen III. Hydroxymethylbilane <=> Uroporphyrinogen III + H2O (R03165, EC 4.2.1.75). Catalysed by uroporphyrinogen-III synthase: hemD (LHA_2771).
(7) Uroporphyrinogen III <=> Coproporphyrinogen III. Uroporphyrinogen III <=> Coproporphyrinogen III + 4 CO2 (R03197, EC 4.1.1.37). Catalysed by uroporphyrinogen decarboxylase: hemE (LHA_0667).
(8) Coproporphyrinogen III <=> Protoporphyrinogen IX. Coproporphyrinogen III + Oxygen <=> Protoporphyrinogen IX + 2 CO2 + 2 H2O (R03220, EC 1.3.3.3). Catalysed by coproporphyrinogen III oxidase: hemF (LHA_2039).
(9) Protoporphyrinogen IX => Protoporphyrin. Protoporphyrinogen IX + 3 Acceptor <=> Protoporphyrin + 3 Reduced acceptor (R12605, EC 1.3.99.-). Catalysed by protoporphyrinogen IX oxidase: LHA_1599.
(10) Protoporphyrin <=> Heme. Protoporphyrin + Fe2+ <=> Heme + 2 H+ (R00310, EC 4.98.1.1). Catalysed by protoporphyrin/coproporphyrin ferrochelatase: hemH (LHA_2420).

Shikimate pathway, phosphoenolpyruvate + erythrose-4P => chorismate (module M00022, complete in this genome):
(1) Phosphoenolpyruvate + D-Erythrose 4-phosphate <=> 2-Dehydro-3-deoxy-D-arabino-heptonate 7-phosphate. Phosphoenolpyruvate + D-Erythrose 4-phosphate + H2O <=> 2-Dehydro-3-deoxy-D-arabino-heptonate 7-phosphate + Orthophosphate (R01826, EC 2.5.1.54). Catalysed by 3-deoxy-7-phosphoheptulonate synthase: aro (LHA_0669).
(2) 2-Dehydro-3-deoxy-D-arabino-heptonate 7-phosphate <=> 3-Dehydroquinate. 2-Dehydro-3-deoxy-D-arabino-heptonate 7-phosphate <=> 3-Dehydroquinate + Orthophosphate (R03083, EC 4.2.3.4). Catalysed by 3-dehydroquinate synthase: aroB (LHA_2165).
(3) 3-Dehydroquinate <=> 3-Dehydroshikimate. 3-Dehydroquinate <=> 3-Dehydroshikimate + H2O (R03084, EC 4.2.1.10). Catalysed by 3-dehydroquinate dehydratase II: aroQ (LHA_0570).
(4) 3-Dehydroshikimate <=> Shikimate. Shikimate + NADP+ <=> 3-Dehydroshikimate + NADPH + H+ (R02413, EC 1.1.1.25). Catalysed by shikimate dehydrogenase: aroE (LHA_3018).
(5) Shikimate <=> Shikimate 3-phosphate. ATP + Shikimate <=> ADP + Shikimate 3-phosphate (R02412, EC 2.7.1.71). Catalysed by shikimate kinase: aroK (LHA_2166), LHA_3172, LHA_pA0072.
(6) Shikimate 3-phosphate <=> 5-O-(1-Carboxyvinyl)-3-phosphoshikimate. Phosphoenolpyruvate + Shikimate 3-phosphate <=> Orthophosphate + 5-O-(1-Carboxyvinyl)-3-phosphoshikimate (R03460, EC 2.5.1.19). Catalysed by 3-phosphoshikimate 1-carboxyvinyltransferase: aroA (LHA_1880).
(7) 5-O-(1-Carboxyvinyl)-3-phosphoshikimate <=> Chorismate. 5-O-(1-Carboxyvinyl)-3-phosphoshikimate <=> Chorismate + Orthophosphate (R01714, EC 4.2.3.5). Catalysed by chorismate synthase: aroC (LHA_0723).

Tryptophan biosynthesis, chorismate => tryptophan (module M00023, complete in this genome):
(1) Chorismate <=> Anthranilate. Chorismate + Ammonia <=> Anthranilate + Pyruvate + H2O (R00985, EC 4.1.3.27). Catalysed by anthranilate synthase component II: pabA (LHA_2107); anthranilate synthase: trpE(G (LHA_1421). Alternatively: Chorismate + L-Glutamine <=> Anthranilate + Pyruvate + L-Glutamate (R00986, EC 4.1.3.27). Catalysed by anthranilate synthase component II: pabA; anthranilate synthase: trpE(G.
(2) Anthranilate <=> N-(5-Phospho-D-ribosyl)anthranilate. N-(5-Phospho-D-ribosyl)anthranilate + Diphosphate <=> Anthranilate + 5-Phospho-alpha-D-ribose 1-diphosphate (R01073, EC 2.4.2.18). Catalysed by anthranilate phosphoribosyltransferase: trpD (LHA_2108).
(3) N-(5-Phospho-D-ribosyl)anthranilate <=> 1-(2-Carboxyphenylamino)-1-deoxy-D-ribulose 5-phosphate (R03509, EC 5.3.1.24). Catalysed by phosphoribosylanthranilate isomerase: trpF (LHA_1918).
(4) 1-(2-Carboxyphenylamino)-1-deoxy-D-ribulose 5-phosphate <=> Indoleglycerol phosphate. 1-(2-Carboxyphenylamino)-1-deoxy-D-ribulose 5-phosphate <=> Indoleglycerol phosphate + CO2 + H2O (R03508, EC 4.1.1.48). Catalysed by indole-3-glycerol phosphate synthase: trpC (LHA_2109).
(5) Indoleglycerol phosphate <=> L-Tryptophan. L-Serine + Indoleglycerol phosphate <=> L-Tryptophan + D-Glyceraldehyde 3-phosphate + H2O (R02722, EC 4.2.1.20). Catalysed by tryptophan synthase alpha chain: trpA (LHA_1916); tryptophan synthase beta chain: trpB (LHA_1917).

Lycopene biosynthesis, geranylgeranyl-PP => lycopene (module M00097, complete in this genome):
(1) Geranylgeranyl diphosphate <=> Prephytoene diphosphate. 2 Geranylgeranyl diphosphate <=> Diphosphate + Prephytoene diphosphate (R02065, EC 2.5.1.32). Catalysed by 15-cis-phytoene synthase: LHA_1130.
(2) Prephytoene diphosphate <=> 15-cis-Phytoene. Prephytoene diphosphate <=> Diphosphate + 15-cis-Phytoene (R04218, EC 2.5.1.32). Catalysed by 15-cis-phytoene synthase: LHA_1130.
(3) 15-cis-Phytoene <=> 15,9'-dicis-Phytofluene. Reaction R09653. No gene is listed for this step.
(4) 15,9'-dicis-Phytofluene <=> 9,15,9'-tricis-zeta-Carotene. Reaction R09654. No gene is listed for this step.
(5) 9,15,9'-tricis-zeta-Carotene <=> 9,9'-dicis-zeta-Carotene. Reaction R09655. No gene is listed for this step.
(6) 9,9'-dicis-zeta-Carotene <=> 7,9,9'-tricis-Neurosporene. Reaction R09656. No gene is listed for this step.
(7) 7,9,9'-tricis-Neurosporene <=> 7,9,7',9'-tetracis-Lycopene. Reaction R09658. No gene is listed for this step.
(8) 7,9,7',9'-tetracis-Lycopene <=> Lycopene. Reaction R07512. No gene is listed for this step.
(9) From the product of step 2: 15-cis-Phytoene <=> all-trans-Phytofluene. 15-cis-Phytoene + Acceptor <=> all-trans-Phytofluene + Reduced acceptor (R09692, EC 1.3.99.28, 1.3.99.29, 1.3.99.31). Catalysed by phytoene desaturase: crtI (LHA_1131).
(10) all-trans-Phytofluene <=> all-trans-zeta-Carotene. all-trans-Phytofluene + Acceptor <=> all-trans-zeta-Carotene + Reduced acceptor (R04787, EC 1.3.99.28, 1.3.99.29, 1.3.99.31). Catalysed by phytoene desaturase: crtI.
(11) all-trans-zeta-Carotene <=> all-trans-Neurosporene. all-trans-zeta-Carotene + Reduced acceptor + Oxygen <=> all-trans-Neurosporene + 2 H2O + Acceptor (R04798, EC 1.3.99.26, 1.3.99.28, 1.3.99.31). Catalysed by phytoene desaturase: crtI.
(12) all-trans-Neurosporene <=> Lycopene. all-trans-Neurosporene + Reduced acceptor + Oxygen <=> Lycopene + Acceptor + 2 H2O (R04800, EC 1.3.99.26, 1.3.99.31). Catalysed by phytoene desaturase: crtI.

Pantothenate biosynthesis, valine/L-aspartate => pantothenate (module M00119, complete in this genome):
(1) L-Valine <=> 3-Methyl-2-oxobutanoic acid. L-Valine + 2-Oxoglutarate <=> 3-Methyl-2-oxobutanoic acid + L-Glutamate (R01214, EC 2.6.1.42). Catalysed by branched-chain amino acid aminotransferase: ilvE (LHA_1648).
(2) 3-Methyl-2-oxobutanoic acid <=> 2-Dehydropantoate. 5,10-Methylenetetrahydrofolate + 3-Methyl-2-oxobutanoic acid + H2O <=> Tetrahydrofolate + 2-Dehydropantoate (R01226, EC 2.1.2.11). Catalysed by 3-methyl-2-oxobutanoate hydroxymethyltransferase: panB (LHA_2957).
(3) 2-Dehydropantoate <=> (R)-Pantoate. (R)-Pantoate + NADP+ <=> 2-Dehydropantoate + NADPH + H+ (R02472, EC 1.1.1.169). Catalysed by 2-dehydropantoate 2-reductase: LHA_0133.
(4) New starting compound: L-Aspartate <=> beta-Alanine. L-Aspartate <=> beta-Alanine + CO2 (R00489, EC 4.1.1.11). Catalysed by aspartate 1-decarboxylase: panD (LHA_0383).
(5) (R)-Pantoate + beta-Alanine <=> Pantothenate. ATP + (R)-Pantoate + beta-Alanine <=> AMP + Diphosphate + Pantothenate (R02473, EC 6.3.2.1). Catalysed by pantoate--beta-alanine ligase: panC (LHA_2958).

C10-C20 isoprenoid biosynthesis, bacteria (module M00364, complete in this genome):
(1) Dimethylallyl diphosphate + Isopentenyl diphosphate <=> Geranyl diphosphate. Dimethylallyl diphosphate + Isopentenyl diphosphate <=> Diphosphate + Geranyl diphosphate (R01658, EC 2.5.1.1). Catalysed by farnesyl diphosphate synthase: LHA_0635.
(2) Geranyl diphosphate + Isopentenyl diphosphate <=> trans,trans-Farnesyl diphosphate. Geranyl diphosphate + Isopentenyl diphosphate <=> Diphosphate + trans,trans-Farnesyl diphosphate (R02003, EC 2.5.1.10). Catalysed by farnesyl diphosphate synthase: LHA_0635.
(3) trans,trans-Farnesyl diphosphate + Isopentenyl diphosphate <=> Geranylgeranyl diphosphate. Reaction R02061. No gene is listed for this step.

Riboflavin biosynthesis, plants and bacteria, GTP => riboflavin/FMN/FAD (module M00125, partly present):
(1) GTP <=> 2,5-Diamino-6-(5-phospho-D-ribosylamino)pyrimidin-4(3H)-one. GTP + 4 H2O <=> Formate + 2,5-Diamino-6-(5-phospho-D-ribosylamino)pyrimidin-4(3H)-one + 2 Orthophosphate (R00425, EC 3.5.4.25). Catalysed by 3,4-dihydroxy 2-butanone 4-phosphate synthase / GTP cyclohydrolase II: ribBA (LHA_1384).
(2) 2,5-Diamino-6-(5-phospho-D-ribosylamino)pyrimidin-4(3H)-one <=> 5-Amino-6-(5'-phosphoribosylamino)uracil. 2,5-Diamino-6-(5-phospho-D-ribosylamino)pyrimidin-4(3H)-one + H2O <=> 5-Amino-6-(5'-phosphoribosylamino)uracil + Ammonia (R03459, EC 3.5.4.26). Catalysed by diaminohydroxyphosphoribosylaminopyrimidine deaminase / 5-amino-6-(5-phosphoribosylamino)uracil reductase: ribD (LHA_1382).
(3) 5-Amino-6-(5'-phosphoribosylamino)uracil <=> 5-Amino-6-(5'-phospho-D-ribitylamino)uracil. 5-Amino-6-(5'-phospho-D-ribitylamino)uracil + NADP+ <=> 5-Amino-6-(5'-phosphoribosylamino)uracil + NADPH + H+ (R03458, EC 1.1.1.193). Catalysed by diaminohydroxyphosphoribosylaminopyrimidine deaminase / 5-amino-6-(5-phosphoribosylamino)uracil reductase: ribD.
(4) 5-Amino-6-(5'-phospho-D-ribitylamino)uracil <=> 5-Amino-6-(1-D-ribitylamino)uracil. Reaction R07280. No gene is listed for this step.
(5) New starting compound: D-Ribulose 5-phosphate <=> L-3,4-Dihydroxybutan-2-one 4-phosphate. D-Ribulose 5-phosphate <=> L-3,4-Dihydroxybutan-2-one 4-phosphate + Formate (R07281, EC 4.1.99.12). Catalysed by 3,4-dihydroxy 2-butanone 4-phosphate synthase / GTP cyclohydrolase II: ribBA.
(6) 5-Amino-6-(1-D-ribitylamino)uracil + L-3,4-Dihydroxybutan-2-one 4-phosphate <=> 6,7-Dimethyl-8-(D-ribityl)lumazine. 5-Amino-6-(1-D-ribitylamino)uracil + L-3,4-Dihydroxybutan-2-one 4-phosphate <=> 6,7-Dimethyl-8-(D-ribityl)lumazine + 2 H2O + Orthophosphate (R04457, EC 2.5.1.78). Catalysed by 6,7-dimethyl-8-ribityllumazine synthase: ribH (LHA_1385).
(7) 6,7-Dimethyl-8-(D-ribityl)lumazine <=> Riboflavin. 2 6,7-Dimethyl-8-(D-ribityl)lumazine <=> Riboflavin + 5-Amino-6-(1-D-ribitylamino)uracil (R00066, EC 2.5.1.9). Catalysed by riboflavin synthase: ribE (LHA_1383).
(8) Riboflavin <=> FMN. ATP + Riboflavin <=> ADP + FMN (R00549, EC 2.7.1.26). Catalysed by riboflavin kinase / FMN adenylyltransferase: ribF (LHA_2155).
(9) FMN <=> FAD. ATP + FMN <=> Diphosphate + FAD (R00161, EC 2.7.7.2). Catalysed by riboflavin kinase / FMN adenylyltransferase: ribF.

Lysine biosynthesis, DAP aminotransferase pathway, aspartate => lysine (module M00527, partly present):
(1) L-Aspartate <=> 4-Phospho-L-aspartate. ATP + L-Aspartate <=> ADP + 4-Phospho-L-aspartate (R00480, EC 2.7.2.4). Catalysed by aspartate kinase: lysC (LHA_2273); bifunctional diaminopimelate decarboxylase / aspartate kinase: LHA_2285.
(2) 4-Phospho-L-aspartate <=> L-Aspartate 4-semialdehyde. L-Aspartate 4-semialdehyde + Orthophosphate + NADP+ <=> 4-Phospho-L-aspartate + NADPH + H+ (R02291, EC 1.2.1.11). Catalysed by aspartate-semialdehyde dehydrogenase: asd (LHA_0724).
(3) L-Aspartate 4-semialdehyde <=> (2S,4S)-4-Hydroxy-2,3,4,5-tetrahydrodipicolinate. L-Aspartate 4-semialdehyde + Pyruvate <=> (2S,4S)-4-Hydroxy-2,3,4,5-tetrahydrodipicolinate + H2O (R10147, EC 4.3.3.7). Catalysed by 4-hydroxy-tetrahydrodipicolinate synthase: dapA (LHA_0926).
(4) (2S,4S)-4-Hydroxy-2,3,4,5-tetrahydrodipicolinate <=> 2,3,4,5-Tetrahydrodipicolinate. 2,3,4,5-Tetrahydrodipicolinate + NAD+ + H2O <=> (2S,4S)-4-Hydroxy-2,3,4,5-tetrahydrodipicolinate + NADH + H+ (R04198, EC 1.17.1.8). Catalysed by 4-hydroxy-tetrahydrodipicolinate reductase: dapB (LHA_0276). Alternatively: 2,3,4,5-Tetrahydrodipicolinate + NADP+ + H2O <=> (2S,4S)-4-Hydroxy-2,3,4,5-tetrahydrodipicolinate + NADPH + H+ (R04199, EC 1.17.1.8). Catalysed by 4-hydroxy-tetrahydrodipicolinate reductase: dapB.
(5) 2,3,4,5-Tetrahydrodipicolinate <=> LL-2,6-Diaminoheptanedioate. Reaction R07613. No gene is listed for this step.
(6) LL-2,6-Diaminoheptanedioate <=> meso-2,6-Diaminoheptanedioate (R02735, EC 5.1.1.7). Catalysed by diaminopimelate epimerase: dapF (LHA_0390).
(7) meso-2,6-Diaminoheptanedioate <=> L-Lysine. meso-2,6-Diaminoheptanedioate <=> L-Lysine + CO2 (R00451, EC 4.1.1.20). Catalysed by bifunctional diaminopimelate decarboxylase / aspartate kinase: LHA_2285.

Glyoxylate cycle (module M00012, partly present):
(1) Acetyl-CoA + Oxaloacetate <=> Citrate. Citrate + CoA <=> Acetyl-CoA + H2O + Oxaloacetate (R00351, EC 2.3.3.1, 2.3.3.5). Catalysed by citrate synthase: gltA (LHA_1884); 2-methylcitrate synthase: prpC (LHA_1615).
(2) Citrate <=> cis-Aconitate. Citrate <=> cis-Aconitate + H2O (R01325, EC 4.2.1.3). Catalysed by aconitate hydratase: acn (LHA_1462).
(3) cis-Aconitate <=> Isocitrate. Isocitrate <=> cis-Aconitate + H2O (R01900, EC 4.2.1.3). Catalysed by aconitate hydratase: acn.
(4) Isocitrate <=> Glyoxylate. Reaction R00479. No gene is listed for this step.
(5) Acetyl-CoA + Glyoxylate => (S)-Malate. Reaction R00472 or R00473 then R10612. No gene is listed for this step.
(6) (S)-Malate <=> Oxaloacetate. (S)-Malate + NAD+ <=> Oxaloacetate + NADH + H+ (R00342, EC 1.1.1.37). Catalysed by malate dehydrogenase: mdh (LHA_0553).

C5 isoprenoid biosynthesis, mevalonate pathway (module M00095, partly present):
(1) Acetyl-CoA <=> Acetoacetyl-CoA. 2 Acetyl-CoA <=> CoA + Acetoacetyl-CoA (R00238, EC 2.3.1.16, 2.3.1.9). Catalysed by acetyl-CoA C-acetyltransferase: phbA (LHA_0785), LHA_0914, LHA_1543; acetyl-CoA acyltransferase: fadA (LHA_1829).
(2) Acetoacetyl-CoA + Acetyl-CoA <=> (S)-3-Hydroxy-3-methylglutaryl-CoA. Reaction R01978. No gene is listed for this step.
(3) (S)-3-Hydroxy-3-methylglutaryl-CoA <=> (R)-Mevalonate. Reaction R02082. No gene is listed for this step.
(4) (R)-Mevalonate <=> (R)-5-Phosphomevalonate. ATP + (R)-Mevalonate <=> ADP + (R)-5-Phosphomevalonate (R02245, EC 2.7.1.36). Catalysed by mevalonate kinase: LHA_2680.
(5) (R)-5-Phosphomevalonate <=> (R)-5-Diphosphomevalonate. Reaction R03245. No gene is listed for this step.
(6) (R)-5-Diphosphomevalonate <=> Isopentenyl diphosphate. ATP + (R)-5-Diphosphomevalonate <=> ADP + Orthophosphate + Isopentenyl diphosphate + CO2 (R01121, EC 4.1.1.33). Catalysed by diphosphomevalonate decarboxylase: LHA_2679.
(7) Isopentenyl diphosphate <=> Dimethylallyl diphosphate (R01123, EC 5.3.3.2). Catalysed by isopentenyl-diphosphate Delta-isomerase: fni (LHA_2669).

Ornithine-ammonia cycle (module M00978, partly present):
(1) Ammonia <=> L-Glutamine. ATP + L-Glutamate + Ammonia <=> ADP + Orthophosphate + L-Glutamine (R00253, EC 6.3.1.2). Catalysed by glutamine synthetase: glnA (LHA_0983), glnA (LHA_1815).
(2) L-Glutamine <=> Carbamoyl phosphate. 2 ATP + L-Glutamine + HCO3- + H2O <=> 2 ADP + Orthophosphate + L-Glutamate + Carbamoyl phosphate (R00575, EC 6.3.5.5). Catalysed by carbamoyl-phosphate synthase large subunit: carB (LHA_0851); carbamoyl-phosphate synthase small subunit: carA (LHA_0673).
(3) Carbamoyl phosphate <=> L-Citrulline. Reaction R01398. No gene is listed for this step.
(4) L-Citrulline <=> N-(L-Arginino)succinate. ATP + L-Citrulline + L-Aspartate <=> AMP + Diphosphate + N-(L-Arginino)succinate (R01954, EC 6.3.4.5). Catalysed by argininosuccinate synthase: argG (LHA_0425).
(5) N-(L-Arginino)succinate <=> L-Arginine. N-(L-Arginino)succinate <=> Fumarate + L-Arginine (R01086, EC 4.3.2.1). Catalysed by argininosuccinate lyase: argH (LHA_0424).
(6) L-Arginine <=> CO2 + Ammonia. Reaction R13308. No gene is listed for this step.

dTDP-L-Rha biosynthesis, Glc-1P => dTDP-L-Rha (module M00793, partly present):
(1) D-Glucose 1-phosphate <=> dTDP-glucose. dTTP + D-Glucose 1-phosphate <=> Diphosphate + dTDP-glucose (R02328, EC 2.7.7.24). Catalysed by glucose-1-phosphate thymidylyltransferase: rmlA (LHA_1201).
(2) dTDP-glucose <=> dTDP-4-oxo-6-deoxy-D-glucose. dTDP-glucose <=> dTDP-4-oxo-6-deoxy-D-glucose + H2O (R06513, EC 4.2.1.46). Catalysed by dTDP-glucose 4,6-dehydratase: rmlB (LHA_1200).
(3) dTDP-4-oxo-6-deoxy-D-glucose <=> dTDP-4-dehydro-beta-L-rhamnose. Reaction R06514. No gene is listed for this step.
(4) dTDP-4-dehydro-beta-L-rhamnose <=> dTDP-L-rhamnose. dTDP-L-rhamnose + NADP+ <=> dTDP-4-dehydro-beta-L-rhamnose + NADPH + H+ (R02777, EC 1.1.1.133). Catalysed by dTDP-4-dehydrorhamnose reductase: rmlD (LHA_1184).

Zeaxanthin biosynthesis, lycopene => beta-carotene => zeaxanthin (module M01045, partly present):
(1) Lycopene <=> gamma-Carotene (R05341, EC 5.5.1.19). Catalysed by lycopene beta-cyclase: LHA_1129.
(2) gamma-Carotene <=> beta-Carotene (R03824, EC 5.5.1.19). Catalysed by lycopene beta-cyclase: LHA_1129.
(3) beta-Carotene <=> beta-Cryptoxanthin. Reaction R07558. No gene is listed for this step.
(4) beta-Cryptoxanthin <=> Zeaxanthin. Reaction R07559. No gene is listed for this step.

Further reactions:
5-Dehydroavenasterol <=> Isofucosterol (R07487, EC 1.3.1.21). Catalysed by 7-dehydrocholesterol reductase: DWF (LHA_0011).
5-Dehydroepisterol <=> 24-Methylenecholesterol (R07492, EC 1.3.1.21). Catalysed by 7-dehydrocholesterol reductase: DWF.
3-Oxo-OPC8-CoA <=> OPC6-CoA. OPC6-CoA + Acetyl-CoA <=> CoA + 3-Oxo-OPC8-CoA (R07891, EC 2.3.1.16). Catalysed by acetyl-CoA acyltransferase: fadA.
3-Oxo-OPC6-CoA <=> OPC4-CoA. OPC4-CoA + Acetyl-CoA <=> CoA + 3-Oxo-OPC6-CoA (R07895, EC 2.3.1.16). Catalysed by acetyl-CoA acyltransferase: fadA.
3-Oxo-OPC4-CoA <=> (+)-7-Isojasmonic acid CoA. (+)-7-Isojasmonic acid CoA + Acetyl-CoA <=> CoA + 3-Oxo-OPC4-CoA (R07899, EC 2.3.1.16). Catalysed by acetyl-CoA acyltransferase: fadA.
(S)-3-Hydroxy-3-methylglutaryl-CoA <=> (R)-Mevalonate. (R)-Mevalonate + CoA + 2 NAD+ <=> (S)-3-Hydroxy-3-methylglutaryl-CoA + 2 NADH + 2 H+ (R02081, EC 1.1.1.88). Catalysed by hydroxymethylglutaryl-CoA reductase: hmgA (LHA_2668).
trans-Anhydromevalonate 5-phosphate <=> Isopentenyl phosphate. trans-Anhydromevalonate 5-phosphate <=> Isopentenyl phosphate + CO2 (R12895, EC 4.1.1.126). Catalysed by flavin prenyltransferase: LHA_2131.
Pyruvate <=> (S)-2-Acetolactate. (S)-2-Acetolactate + CO2 <=> 2 Pyruvate (R00226, EC 2.2.1.6). Catalysed by acetolactate synthase I/II/III large subunit: LHA_0442, alsS (LHA_1654).
2-Oxobutanoate <=> (S)-2-Aceto-2-hydroxybutanoate. Pyruvate + 2-Oxobutanoate <=> (S)-2-Aceto-2-hydroxybutanoate + CO2 (R08648, EC 2.2.1.6). Catalysed by acetolactate synthase I/II/III large subunit: LHA_0442, alsS.
(S)-3-Methyl-2-oxopentanoic acid <=> L-Isoleucine. L-Isoleucine + 2-Oxoglutarate <=> (S)-3-Methyl-2-oxopentanoic acid + L-Glutamate (R02199, EC 2.6.1.42). Catalysed by branched-chain amino acid aminotransferase: ilvE.
2-Phosphoglycolate <=> Glycolate. 2-Phosphoglycolate + H2O <=> Glycolate + Orthophosphate (R01334, EC 3.1.3.18). Catalysed by phosphoglycolate phosphatase: LHA_0730.
Glyoxylate + L-Glutamate <=> 2-Oxoglutarate + Glycine. Glycine + 2-Oxoglutarate <=> Glyoxylate + L-Glutamate (R00372, EC 2.6.1.-). Catalysed by 2-aminoadipate transaminase: LHA_0499.
Glycine <=> L-Serine. 5,10-Methylenetetrahydrofolate + Glycine + H2O <=> Tetrahydrofolate + L-Serine (R00945, EC 2.1.2.1). Catalysed by glycine hydroxymethyltransferase: glyA (LHA_2325).
Hydroxypyruvate <=> D-Glycerate. D-Glycerate + NAD+ <=> Hydroxypyruvate + NADH + H+ (R01388, EC 1.1.1.29). Catalysed by glycerate dehydrogenase: hprA (LHA_0649).
Glycine <=> Ammonia. Glycine + Tetrahydrofolate + NAD+ <=> 5,10-Methylenetetrahydrofolate + Ammonia + CO2 + NADH + H+ (R01221, EC 1.4.1.27). Catalysed by glycine cleavage system P protein (glycine dehydrogenase) subunit 1: gcvPA (LHA_0231); glycine cleavage system P protein (glycine dehydrogenase) subunit 2: gcvPB (LHA_0229); dihydrolipoyl dehydrogenase: lpdA (LHA_1895); glycine cleavage system T protein (aminomethyltransferase): gcvT (LHA_0233); glycine cleavage system H protein: gcvH (LHA_0232).
Demethylmenaquinol <=> Menaquinol. Demethylmenaquinol + S-Adenosyl-L-methionine <=> Menaquinol + S-Adenosyl-L-homocysteine (R09736, EC 2.1.1.163). Catalysed by demethylmenaquinone methyltransferase / 2-methoxy-6-polyprenyl-1,4-benzoquinol methylase: ubiE.
D-Fructose 6-phosphate <=> D-Mannose 6-phosphate. D-Mannose 6-phosphate <=> D-Fructose 6-phosphate (R00772, EC 5.3.1.8). Catalysed by mannose-1-phosphate guanylyltransferase / mannose-6-phosphate isomerase: xanB (LHA_1158).
D-Mannose 6-phosphate <=> D-Mannose 1-phosphate (R01818, EC 5.4.2.8). Catalysed by phosphomannomutase / phosphoglucomutase: algC (LHA_0493), algC (LHA_1994).
D-Mannose 1-phosphate <=> GDP-mannose. GTP + D-Mannose 1-phosphate <=> Diphosphate + GDP-mannose (R00885, EC 2.7.7.13). Catalysed by mannose-1-phosphate guanylyltransferase / mannose-6-phosphate isomerase: xanB.
L-Galactose <=> L-Galactono-1,4-lactone. L-Galactose + NAD+ <=> L-Galactono-1,4-lactone + NADH + H+ (R07675, EC 1.1.1.122). Catalysed by D-threo-aldose 1-dehydrogenase: LHA_3083.
Uroporphyrinogen III <=> Precorrin 2. 2 S-Adenosyl-L-methionine + Uroporphyrinogen III <=> 2 S-Adenosyl-L-homocysteine + Precorrin 2 (R03194, EC 2.1.1.107). Catalysed by uroporphyrin-III C-methyltransferase: LHA_2772.
Anthraniloyl-CoA <=> 2-Methylquinolin-4-ol. Anthraniloyl-CoA + 2 Malonyl-CoA <=> 2-Methylquinolin-4-ol + 3 CO2 + 3 CoA (R12049, EC 2.3.1.-). Catalysed by acyl carrier protein: LHA_0373, acpP (LHA_1779).
Indoleglycerol phosphate <=> Indole. Indoleglycerol phosphate <=> Indole + D-Glyceraldehyde 3-phosphate (R02340, EC 4.2.1.20). Catalysed by tryptophan synthase alpha chain: trpA; tryptophan synthase beta chain: trpB.
L-Methionine <=> S-Adenosyl-L-methionine. Orthophosphate + Diphosphate + S-Adenosyl-L-methionine <=> ATP + L-Methionine + H2O (R00177, EC 2.5.1.6). Catalysed by S-adenosylmethionine synthetase: metK (LHA_0674).
L-4-Hydroxyphenylglycine + L-Arginine + L-Serine <=> Nocardicin G. 5 ATP + 3 L-4-Hydroxyphenylglycine + L-Arginine + L-Serine + H2O <=> 5 AMP + 5 Diphosphate + Nocardicin G + L-4-Hydroxyphenylglycyl-L-arginine (R10880). Catalysed by MbtH protein: LHA_2608.
L-Lysine <=> N6-Hydroxy-L-lysine. L-Lysine + Oxygen + NADPH + H+ <=> N6-Hydroxy-L-lysine + NADP+ + H2O (R00448, EC 1.14.13.59). Catalysed by lysine N6-hydroxylase: iucD (LHA_1351).
delta-Carotene <=> alpha-Carotene (R06962, EC 5.5.1.19). Catalysed by lycopene beta-cyclase: LHA_1129.
Chorismate <=> Prephenate (R01715, EC 5.4.99.5). Catalysed by chorismate mutase / prephenate dehydratase: pheA (LHA_0936).
Prephenate <=> Phenylpyruvate. Prephenate <=> Phenylpyruvate + H2O + CO2 (R01373, EC 4.2.1.51). Catalysed by chorismate mutase / prephenate dehydratase: pheA.
Phenylpyruvate <=> L-Phenylalanine. L-Phenylalanine + 2-Oxoglutarate <=> Phenylpyruvate + L-Glutamate (R00694, EC 2.6.1.1, 2.6.1.9). Catalysed by aspartate aminotransferase: aatA (LHA_0055); histidinol-phosphate aminotransferase: hisC.
N5-Citryl-D-ornithine + Citrate <=> Staphyloferrin A. N5-Citryl-D-ornithine + Citrate + ATP <=> Staphyloferrin A + AMP + Diphosphate (R12354, EC 6.3.2.57). Catalysed by staphyloferrin A synthase: FrgA (LHA_3006).
